Inositol phosphate metabolism in Helicobacter pylori Hp A 14
Subsystem of AGORA2 Helicobacter pylori Hp A 14, a genome-scale metabolic model of Helicobacter pylori Hp A 14, version 2.01. It holds 3 reactions and 4 genes.
Reactions are grouped by the subsystem they have in other AGORA2 strains.

reaction | equation | compartment | EC | gene rule | PMID
Inositol-1, 4, 5-Trisphosphate 3-Kinase | ATP + 1D-myo-inositol 1,4,5-trisphosphate(6-) -> ADP + H+ + 1D-myo-inositol 1,3,4,5-tetrakisphosphate(8-) | cytoplasm | - | AYS46_RS01440 or WP_000833966.1 | -
myo-Inositol-hexakisphosphate 6-phosphohydrolase | H2O + myo-inositol hexakisphosphate(12-) <-> myo-inositol 1,3,4,5,6-pentakisphosphate(10-) + phosphate | cytoplasm | - | AYS46_RS03225 | -
ATP:1-phosphatidyl-1D-myo-inositol-4-phosphate 5-phosphotransferase | ATP + 1-phosphatidyl-1D-myo-inositol 4-phosphate(3-) <-> ADP + H+ + phosphatidylinositol 4,5-bisphosphate | cytoplasm | - | WP_001164289.1 | -

Genes: AYS46_RS01440, WP_000833966.1, AYS46_RS03225, WP_001164289.1